Sulfur cycle - Thermobifida halotolerans
KEGG pathway thao01320
Organism: Thermobifida halotolerans (Prokaryotes > Bacteria > Actinomycetota > Thermobifida)
Genes are placed on KEGG's reference pathway by orthology. The organism may not use every step.
Class: Pathway map

Assimilatory sulfate reduction, sulfate => H2S (module M00176, partly present):
1. Sulfate => Adenylyl sulfate. ATP + Sulfate <=> Diphosphate + Adenylyl sulfate (R00529, EC 2.7.7.4). Catalysed by sulfate adenylyltransferase subunit 1: cysN (NI17_022790); sulfate adenylyltransferase subunit 2: cysD (NI17_022785); sulfate adenylyltransferase: cysC (NI17_022820).
2. Adenylyl sulfate => 3'-Phosphoadenylyl sulfate. Reaction R00509. No gene is listed for this step.
3. 3'-Phosphoadenylyl sulfate => Sulfite. Thioredoxin + 3'-Phosphoadenylyl sulfate <=> Thioredoxin disulfide + Sulfite + Adenosine 3',5'-bisphosphate (R02021, EC 1.8.4.8). Catalysed by phosphoadenosine phosphosulfate reductase: NI17_011550.
4. Sulfite => Hydrogen sulfide. Hydrogen sulfide + 6 Oxidized ferredoxin + 3 H2O <=> Sulfite + 6 Reduced ferredoxin + 6 H+ (R00859, EC 1.8.7.1). Catalysed by sulfite reductase (ferredoxin): NI17_011540.

Further reactions:
- Hydrogen sulfide => L-Cysteine. O-Acetyl-L-serine + Hydrogen sulfide <=> L-Cysteine + Acetate (R00897, EC 2.5.1.47). Catalysed by cysteine synthase: NI17_010770.

Other genes on the map:
- NI17_016025: hypothetical protein [K16937; EC 1.8.5.2]
